One subsystem of Path2Models BMID000000141156, a genome-scale metabolic model of Escherichia coli (strain SE11): 2 reactions and 6 genes.
The model assigns no subsystems; reactions are grouped by the KEGG pathway of their KEGG reaction, so a group may be only a fragment of its pathway. Arrows are two-way because the pipeline did not curate directions.

reaction | equation | compartment | EC | gene rule | PMID
R05506 | CoA + 3-oxo-3-phenylpropionyl-CoA <-> acetyl-CoA(4-) + benzoyl-CoA | intracellular | 2.3.1.-, 2.3.1.16 | ECSE_2651 or ECSE_4131 or MetaCyc_GHUU_2691_MONOMER or MetaCyc_GHUU_4208_MONOMER | -
R05440 | H(+) + NADH(2-) + ethylbenzene + dioxygen <-> cis-1,2-dihydro-3-ethylcatechol + NAD(+) | intracellular | 1.14.12.- | ECSE_2827 or ECSE_2829 | -

Genes: ECSE_2651, ECSE_4131, MetaCyc_GHUU_2691_MONOMER, MetaCyc_GHUU_4208_MONOMER, ECSE_2827, ECSE_2829

Subsystem: Ethylbenzene degradation